Methionine Metabolism in Komagataella pastoris
Subsystem of Pichia pastoris genome-scale metabolic model (pkocabas80/iPichia2), a genome-scale metabolic model of Komagataella pastoris. It holds 15 reactions and 14 genes.

1. cystathione b-lyase, peroxisomal (CYSTLp), EC 4.4.1.13
   H2O + l-cystathionine -> ammonium + pyruvate + l-homocysteine  (peroxisome)
   Genes: PAS_chr2-1_0358

2. adenosylhomocysteinase (AHCi), EC 3.13.2.1
   H2O + s-adenosyl-l-homocysteine -> adenosine + l-homocysteine  (cytosol)
   Genes: PAS_chr3_0890

3. 5-methyltetrahydropteroyltriglutamate-homocysteine S-methyltransferase (MHPGLUT), EC 2.1.1.14
   l-homocysteine + 5-methyltetrahydropteroyltri-l-glutamate -> l-methionine + tetrahydropteroyltri-l-glutamate  (cytosol)
   Genes: PAS_chr2-1_0160

4. methionine adenosyltransferase (METAT), EC 2.5.1.6
   H2O + ATP + l-methionine -> diphosphate + phosphate + s-adenosyl-l-methionine  (cytosol)
   Genes: PAS_chr3_0876

5. adenosylmethionine decarboxylase (ADMDC), EC 4.1.1.50
   h+ + s-adenosyl-l-methionine -> CO2 + s-adenosylmethioninamine  (cytosol)
   Genes: PAS_chr2-1_0202

6. methionine synthase (METS), EC 2.1.1.13
   l-homocysteine + 5-methyltetrahydrofolate -> l-methionine + tetrahydrofolate  (cytosol)
   Genes: PAS_chr2-1_0160

7. homoserine O-trans-acetylase (HSERTA), EC 2.3.1.31
   acetyl-coa + l-homoserine -> CoA + o-acetyl-l-homoserine  (cytosol)
   Genes: PAS_chr4_0865

8. O-acetylhomoserine (thiol)-lyase (AHSERL), EC 2.5.1.49
   o-acetyl-l-homoserine + methanethiol -> h+ + l-methionine + acetate  (cytosol)
   Genes: PAS_chr4_0330

9. Cystathionine gamma-synthase (CYSTGS), EC 2.5.1.48
   l-cysteine + o-acetyl-l-homoserine -> h+ + acetate + l-cystathionine  (cytosol)
   Genes: PAS_chr2-1_0752

10. cystathionine g-lyase (CYSTGL), EC 4.4.1.1
   H2O + l-cystathionine -> ammonium + l-cysteine + 2-oxobutanoate  (cytosol)
   Genes: PAS_chr1-4_0489

11. O-succinylhomoserine lyase (L-cysteine) (SHSL1), EC 2.5.1.48
   l-cysteine + o-succinyl-l-homoserine -> h+ + succinate + l-cystathionine  (cytosol)
   Genes: PAS_chr2-1_0752

12. cystathionine b-lyase (CYSTL), EC 4.4.1.13
   H2O + l-cystathionine -> ammonium + l-homocysteine + pyruvate  (cytosol)
   Genes: PAS_chr3_0119

13. 5-methylthioribose-1-phosphate isomerase (MTRI), EC 5.3.1.23
   5-methylthio-5-deoxy-d-ribose 1-phosphate <-> 5-methylthio-5-deoxy-d-ribulose 1-phosphate  (cytosol)
   Genes: PAS_chr1-4_0545

14. 5-Methylthio-5-deoxy-D-ribulose 1-phosphate dehydratase (MDRPD), EC 4.2.1.109
   5-methylthio-5-deoxy-d-ribulose 1-phosphate -> H2O + 2,3-diketo-5-methylthio-1-phosphopentane  (cytosol)
   Genes: PAS_chr4_0280

15. 2-keto-4-methylthiobutyrate transamination (UNK3), EC 2.6.1.57
   l-glutamate + 2-keto-4-methylthiobutyrate -> 2-oxoglutarate + l-methionine  (cytosol)
   Genes: PAS_chr1-4_0608 or PAS_chr4_0147

Genes: PAS_chr2-1_0752, PAS_chr4_0330, PAS_chr2-1_0358, PAS_chr2-1_0160, PAS_chr2-1_0202, PAS_chr3_0890, PAS_chr1-4_0489, PAS_chr3_0119, PAS_chr4_0865, PAS_chr4_0280, PAS_chr3_0876, PAS_chr1-4_0545, PAS_chr1-4_0608, PAS_chr4_0147